ModelinRefCondition_ade (SystemsBioinformatics/cbmpy): Glycolysis / Gluconeogenesis
Organism: an organism or community that the file does not name
22 reactions.
The model file names no subsystems; reactions are grouped by the subsystem or pathway that their identifiers have in BiGG, VMH, KEGG or MetaCyc, so a group may be only a fragment of its pathway.

1. Glucokinase
   ATP + D-Glucose -> ADP + H+ + D-Glucose 6-phosphate  (cytosol)

2. enolase, EC 4.2.1.11
   D-Glycerate 2-phosphate <-> H2O + Phosphoenolpyruvate  (cytosol)

3. pyruvate kinase, EC 2.7.1.40
   ADP + H+ + Phosphoenolpyruvate -> ATP + Pyruvate  (cytosol)

4. pyruvate dehydrogenase, EC 1.2.1, 1.2.1.51, 1.2.4.1
   NAD+ + CoA + Pyruvate -> NADH + CO2 + Acetyl-CoA  (cytosol)

5. phosphoenolpyruvate synthase, EC 2.7.9.2
   ATP + H2O + Pyruvate -> 2 H+ + Phosphate + AMP + Phosphoenolpyruvate  (cytosol)

6. Pyruvate-ferredoxin oxidoreductase, EC 1.2.7.1, 1.2.7.11
   CoA + Pyruvate + 2 Oxidized ferredoxin -> H+ + CO2 + Acetyl-CoA + 2 Reduced ferredoxin  (cytosol)

7. phosphoglycerate mutase, EC 5.4.2.1, 5.4.2.11, 5.4.2.12
   D-Glycerate 2-phosphate <-> 3-Phospho-D-glycerate  (cytosol)

8. phosphoglycerate kinase, EC 2.7.2.3
   ATP + 3-Phospho-D-glycerate <-> ADP + 3-Phospho-D-glyceroyl phosphate  (cytosol)

9. glyceraldehyde-3-phosphate dehydrogenase (NAD(P)+) (phosphorylating), EC 1.2.1.13, 1.2.1.59
   H+ + NADPH + 3-Phospho-D-glyceroyl phosphate -> NADP+ + Phosphate + Glyceraldehyde 3-phosphate  (cytosol)

10. triose-phosphate isomerase, EC 5.3.1.1
   Dihydroxyacetone phosphate <-> Glyceraldehyde 3-phosphate  (cytosol)

11. fructose-bisphosphate aldolase, EC 4.1.2.13
   D-Fructose 1,6-bisphosphate <-> Glyceraldehyde 3-phosphate + Dihydroxyacetone phosphate  (cytosol)

12. Diphosphoglyceromutase, EC 5.4.2.4
   3-Phospho-D-glyceroyl phosphate <-> H+ + 2,3-Disphospho-D-glycerate  (cytosol)

13. hexokinase (D-glucose_ATP), EC 2.7.1.1, 2.7.1.2
   ATP + D-Glucose -> ADP + D-Glucose 6-phosphate + H+  (cytosol)

14. Glucose-6-phosphate isomerase, EC 5.3.1.9
   D-Glucose 6-phosphate <-> D-Fructose 6-phosphate  (cytosol)

15. Phosphofructokinase, EC 2.7.1.11
   ATP + D-Fructose 6-phosphate -> ADP + H+ + D-Fructose 1,6-bisphosphate  (cytosol)

16. fructose-bisphosphatase, EC 3.1.3.11
   H2O + D-Fructose 1,6-bisphosphate -> Phosphate + D-Fructose 6-phosphate  (cytosol)

17. alcohol dehydrogenase (ethanol, NADP), EC 1.1.1.1, 1.1.1.184, 1.1.1.2
   NADP+ + Ethanol <-> H+ + NADPH + Acetaldehyde  (cytosol)

18. glycogen phosphorylase
   Phosphate + Glycogen -> D-Glucose 1-phosphate  (cytosol)

19. glucose-1-phosphate adenylyltransferase, EC 2.7.7.27
   ATP + H+ + D-Glucose 1-phosphate -> Diphosphate + ADPglucose  (cytosol)

20. glycogen synthase (ADPGlc), EC 2.4.1.21
   ADPglucose -> ADP + H+ + Glycogen  (cytosol)

21. 1,4-alpha-glucan branching enzyme (glycogen -> bglycogen), EC 2.4.1.18
   Glycogen -> branching glycogen  (cytosol)

22. glycogen phosphorylase, EC 2.4.1.1
   Phosphate + branching glycogen -> D-Glucose 1-phosphate  (cytosol)